Terpenoid backbone biosynthesis in Microbacterium sp. Leaf320
Subsystem of Microbacterium_sp__Leaf320_SEED_model (roschlec/phdproject), a genome-scale metabolic model of Microbacterium sp. Leaf320. It holds 14 reactions and 12 genes.
The model file names no subsystems; reactions are grouped by the subsystem or pathway that their identifiers have in BiGG, VMH, KEGG or MetaCyc, so a group may be only a fragment of its pathway.

1. dimethyallyl diphosphate:NADP+ oxidoreductase (rxn04996_c0), EC 1.17.1.2
   NADPH + H+ + 1-Hydroxy-2-methyl-2-butenyl 4-diphosphate -> H2O + NADP + DMAPP  (cytosol_0)
   Genes: fig|1736334.4.peg.292

2. Isopentenyl-diphosphate delta3-delta2-isomerase (rxn00830_c0), EC 5.3.3.2
   Isopentenyldiphosphate <-> DMAPP  (cytosol_0)
   Genes: fig|1736334.4.peg.2223

3. Dimethylallyl-diphosphate:isopentenyl-diphosphate (rxn01213_c0), EC 2.5.1.1
   Isopentenyldiphosphate + DMAPP -> PPi + H+ + Geranyldiphosphate  (cytosol_0)
   Genes: (fig|1736334.4.peg.2224 or fig|1736334.4.peg.2466) and fig|1736334.4.peg.2224 and unknown gene and (fig|1736334.4.peg.3218 or fig|1736334.4.peg.2224)

4. Geranyl-diphosphate:isopentenyl-diphosphate geranyltrans-transferase (rxn01466_c0), EC 2.5.1.10
   Isopentenyldiphosphate + Geranyldiphosphate -> PPi + H+ + Farnesyldiphosphate  (cytosol_0)
   Genes: fig|1736334.4.peg.2224 and unknown gene and (fig|1736334.4.peg.3218 or fig|1736334.4.peg.2224) and (fig|1736334.4.peg.2466 or fig|1736334.4.peg.2224)

5. trans trans Farnesyl diphosphate isopentenyl diphosphate farnesyltranstransferase (rxn01486_c0), EC 2.5.1.29
   Isopentenyldiphosphate + Farnesyldiphosphate -> PPi + H+ + Geranylgeranyl diphosphate  (cytosol_0)
   Genes: fig|1736334.4.peg.2224 or (fig|1736334.4.peg.2224 or fig|1736334.4.peg.3218) or fig|1736334.4.peg.2225

6. Undecaprenyl diphosphate synthase (rxn09345_c0), EC 2.5.1.31
   8 Isopentenyldiphosphate + Farnesyldiphosphate <-> 8 PPi + 8 H+ + Bactoprenyl diphosphate  (cytosol_0)
   Genes: fig|1736334.4.peg.282

7. 1-Deoxy-D-xylulose-5-phosphate isomeroreductase (rxn03958_c0), EC 1.1.1.267
   NADP + 2-C-methyl-D-erythritol4-phosphate <-> NADPH + H+ + 1-deoxy-D-xylulose5-phosphate  (cytosol_0)
   Genes: fig|1736334.4.peg.560

8. 1-hydroxy-2-methyl-2-(E)-butenyl 4-diphosphate reductase (dmpp) (rxn08352_c0), EC 1.17.1.2
   NADH + H+ + 1-Hydroxy-2-methyl-2-butenyl 4-diphosphate -> H2O + NAD + DMAPP  (cytosol_0)
   Genes: fig|1736334.4.peg.292

9. ATP:(R)-mevalonate 5-phosphotransferase (rxn01607_c0), EC 2.7.1.36
   ATP + Mevalonic acid <-> ADP + H+ + 5-phosphomevalonate  (cytosol_0)
   Genes: fig|1736334.4.peg.1183 or fig|1736334.4.peg.3066

10. isopentenyl diphosphate NAD plus oxidoreductase (rxn08756_c0), EC 1.17.1.2
   NADH + H+ + 1-Hydroxy-2-methyl-2-butenyl 4-diphosphate -> H2O + NAD + Isopentenyldiphosphate  (cytosol_0)
   Genes: fig|1736334.4.peg.292

11. isopentenyl-diphosphate:NAD(P)+ oxidoreductase (rxn04113_c0), EC 1.17.1.2
   NADPH + H+ + 1-Hydroxy-2-methyl-2-butenyl 4-diphosphate -> H2O + NADP + Isopentenyldiphosphate  (cytosol_0)
   Genes: fig|1736334.4.peg.292

12. CTP: 2-C-Methyl-D-erythritol 4-phosphate cytidylyltransferase (rxn03907_c0), EC 2.7.7.60
   CTP + 2-C-methyl-D-erythritol4-phosphate -> PPi + 4--cytidine5-diphospho-2-C-methyl-D-erythritol  (cytosol_0)
   Genes: unknown gene

13. ATP 4 Cytidine 5 diphospho 2 C methyl D erythritol 2 phosphotransferase (rxn03908_c0), EC 2.7.1.148
   ATP + 4--cytidine5-diphospho-2-C-methyl-D-erythritol <-> ADP + H+ + 2-phospho-4--cytidine5-diphospho-2-C-methyl-D-erythritol  (cytosol_0)
   Genes: fig|1736334.4.peg.2140

14. 2 Phospho 4 cytidine 5 diphospho 2 C methyl D erythritol CMP lyase cyclizing (rxn03910_c0), EC 4.6.1.12
   2-phospho-4--cytidine5-diphospho-2-C-methyl-D-erythritol <-> CMP + 2-C-methyl-D-erythritol2-4-cyclodiphosphate  (cytosol_0)
   Genes: fig|1736334.4.peg.2267